Fatty acid elongation in Pyrococcus sp. ST04
Subsystem of Path2Models BMID000000142823, a genome-scale metabolic model of Pyrococcus sp. ST04. It holds 1 reaction and 1 gene.
The model assigns no subsystems; reactions are grouped by the KEGG pathway of their KEGG reaction, so a group may be only a fragment of its pathway. Arrows are two-way because the pipeline did not curate directions.

reaction | equation | compartment | EC | gene rule | PMID
MNXR343_i: butanoyl-CoA:acetyl-CoA C-butanoyltransferase | CoA + 3-oxohexanoyl-CoA ⇌ acetyl-CoA(4-) + butanoyl-CoA | intracellular | 2.3.1.155, 2.3.1.16, 2.3.1.9 | PY04_RS05670 | -